KBase model GCF_000014225.1: Galactose metabolism
Organism: Paraglaciecola sp. T6c
12 reactions and 11 genes.
The model file names no subsystems; reactions are grouped by the subsystem or pathway that their identifiers have in BiGG, VMH, KEGG or MetaCyc, so a group may be only a fragment of its pathway.

1. ATP:D-tagatose-6-phosphate 1-phosphotransferase, EC 2.7.1.11, 2.7.1.144, 2.7.1.56
   ATP + D-Tagatose 6-phosphate ⇌ ADP + H+ + D-Tagatose 1,6-biphosphate  (cytosol)
   Genes: PATL_RS13275 and PATL_RS10655

2. D-Galactonate hydro-lyase, EC 4.2.1.6
   D-Galactonate → H2O + 2-Dehydro-3-deoxy-D-galactonate  (cytosol)
   Genes: PATL_RS13555

3. ATP:2-dehydro-3-deoxy-galactonokinase, EC 2.7.1.178, 2.7.1.58
   ATP + 2-Dehydro-3-deoxy-D-galactonate ⇌ ADP + H+ + 2-Dehydro-3-deoxy-D-galactonate 6-phosphate  (cytosol)
   Genes: PATL_RS18095 and PATL_RS04580

4. 2-dehydro-3-deoxy-D-galactonate-6-phosphate D-glyceraldehyde-3-phosphate-lyase (pyruvate-forming), EC 4.1.2.21, 4.1.2.55
   2-Dehydro-3-deoxy-D-galactonate 6-phosphate ⇌ Pyruvate + Glyceraldehyde3-phosphate  (cytosol)
   Genes: PATL_RS04585

5. UDPglucose 4-epimerase, EC 5.1.3.2
   UDP-glucose ⇌ UDP-galactose  (cytosol)
   Genes: PATL_RS16650

6. UDP-D-galactopyranose furanomutase, EC 5.4.99.9
   UDP-galactose ⇌ UDP-D-galacto-1,4-furanose  (cytosol)
   Genes: PATL_RS15735

7. UTP:alpha-D-galactose-1-phosphate uridylyltransferase, EC 2.7.7.10
   UTP + D-Galactose 1-phosphate ⇌ PPi + UDP-galactose  (cytosol)
   Genes: PATL_RS03320

8. a-galactosidase (stachyose), EC 3.2.1.22
   H2O + Stachyose → Galactose + Melitose  (cytosol)
   Genes: PATL_RS18890

9. melibiose galactohydrolase, EC 3.2.1.22
   H2O + Melibiose ⇌ D-Glucose + Galactose  (cytosol)
   Genes: PATL_RS18890

10. ATP:D-galactose 1-phosphotransferase, EC 2.7.1.6
   ATP + Galactose ⇌ ADP + H+ + D-Galactose 1-phosphate  (cytosol)
   Genes: PATL_RS03315

11. Raffinose galactohydrolase, EC 3.2.1.22
   H2O + Melitose → Sucrose + Galactose  (cytosol)
   Genes: PATL_RS18890

12. rxn03838, EC 3.2.1.22
   H2O + Manninotriose → Galactose + Melibiose  (cytosol)
   Genes: PATL_RS18890

Genes: PATL_RS13275, PATL_RS10655, PATL_RS13555, PATL_RS16650, PATL_RS18095, PATL_RS04580, PATL_RS15735, PATL_RS18890, PATL_RS03320, PATL_RS04585, PATL_RS03315